Peptidoglycan biosynthesis in Lactiplantibacillus plantarum
Subsystem of Lactobacillus plantarum strain Nizo2484 (Tjmoutinho/Lactobacillus), a genome-scale metabolic model of Lactiplantibacillus plantarum. It holds 7 reactions and 5 genes.
The model file names no subsystems; reactions are grouped by the subsystem or pathway that their identifiers have in BiGG, VMH, KEGG or MetaCyc, so a group may be only a fragment of its pathway.

1. UDP-N-acetylmuramoyl-L-alanyl-D-glutamate:L-lysine gamma-ligase (ADP-forming), EC 6.3.2.7
   ATP + L-Lysine + UDP-N-acetylmuramoyl-L-alanyl-D-glutamate ⇌ ADP + Phosphate + H+ + UDP-N-acetylmuramoyl-L-alanyl-D-glutamyl-L-lysine  (cytosol)
   Genes: 1590_._203_._peg_._495

2. Undecaprenyl-diphosphate phosphohydrolase, EC 3.6.1.27
   H2O + Bactoprenyl diphosphate → Phosphate + 2 H+ + Undecaprenylphosphate  (cytosol)
   Genes: 1590_._203_._peg_._1442

3. UDPMurAc(oyl-L-Ala-D-gamma-Glu-L-Lys-D-Ala-D-Ala):undecaprenyl-phosphate phospho-N-acetylmuramoyl-pentapeptide-transferase, EC 2.7.8.13
   Undecaprenylphosphate + UDPMurAc(oyl-L-Ala-D-gamma-Glu-L-Lys-D-Ala-D-Ala) ⇌ UMP + MurAc(oyl-L-Ala-D-gamma-Glu-L-Lys-D-Ala-D-Ala)-diphospho- undecaprenol  (cytosol)
   Genes: 1590_._203_._peg_._3174

4. UDP-N-acetylmuramoyl-L-alanyl-gamma-D-glutamyl-meso-2,6-diaminopimeloyl-D-alanyl-D-alanine:undecaprenyl-phosphate phospho-N-acetylmuramoyl-pentapeptide-transferase, EC 2.7.8.13
   Undecaprenylphosphate + UDP-N-acetylmuramoyl-L-alanyl-D-glutamyl-6-carboxy-L-lysyl-D-alanyl- D-alanine ⇌ UMP + Undecaprenyl-diphospho-N-acetylmuramoyl-L-alanyl-D-glutamyl-meso-2-6-diaminopimeloyl-D-alanyl-D-alanine  (cytosol)
   Genes: 1590_._203_._peg_._3174

5. UDP-N-acetyl-D-glucosamine:undecaprenyl-diphospho-N-acetylmuramoyl-L-alanyl-gamma-D-glutamyl-meso-2,6-diaminopimeloyl-D-alanyl-D-alanine 4-beta-N-acetylglucosaminlytransferase, EC 2.4.1.227
   UDP-N-acetylglucosamine + Undecaprenyl-diphospho-N-acetylmuramoyl-L-alanyl-D-glutamyl-meso-2-6-diaminopimeloyl-D-alanyl-D-alanine ⇌ UDP + Undecaprenyl-diphospho-N-acetylmuramoyl--N-acetylglucosamine-L-ala-D-glu-meso-2-6-diaminopimeloyl-D-ala-D-ala  (cytosol)
   Genes: 1590_._203_._peg_._3176

6. UDP-N-acetyl-D-glucosamine:N-acetyl-alpha-D-muramyl(oyl-L-Ala-gamma-D-Glu-L-Lys-D-Ala-D-Ala)-diphosphoundecaprenol 4-beta-N-acetylglucosaminlytransferase, EC 2.4.1.227
   UDP-N-acetylglucosamine + MurAc(oyl-L-Ala-D-gamma-Glu-L-Lys-D-Ala-D-Ala)-diphospho- undecaprenol ⇌ UDP + Undecaprenyl-diphospho-N-acetylmuramoyl-(N-acetylglucosamine)-L-alanyl-gamma-D-glutamyl-L-lysyl-D-alanyl-D-alanine  (cytosol)
   Genes: 1590_._203_._peg_._3176

7. Undecaprenyl-diphospho-N-acetylmuramoyl-(N-acetylglucosamine)-L-alanyl-gamma-D-glutamyl-L-lysyl-D-alanyl-D-alanine:ammonia ligase (ADP-forming), EC 6.3.5.-
   ATP + NH3 + Undecaprenyl-diphospho-N-acetylmuramoyl-(N-acetylglucosamine)-L-alanyl-gamma-D-glutamyl-L-lysyl-D-alanyl-D-alanine → ADP + Phosphate + H+ + Undecaprenyl-diphospho-N-acetylmuramoyl-(N-acetylglucosamine)-L-alanyl-D-isoglutaminyl-L-lysyl-D-alanyl-D-alanine  (cytosol)
   Genes: 1590_._203_._peg_._484